One subsystem of Path2Models BMID000000140469, a genome-scale metabolic model of Synechocystis sp. PCC 6803: 1 reaction and 2 genes.
The model assigns no subsystems; reactions are grouped by the KEGG pathway of their KEGG reaction, so a group may be only a fragment of its pathway. Arrows are two-way because the pipeline did not curate directions.

- 2 H2O + gamma-linolenate + an oxidized electron acceptor <-> AH2 + linoleate + dioxygen in the intracellular. Linoleoyl-CoA,hydrogen-donor:oxygen oxidoreductase (EC 1.14.19.-, 1.14.19.3), encoded by sll0262 or MetaCyc_GJOT_1614_MONOMER. KEGG R07063.

Genes: sll0262, MetaCyc_GJOT_1614_MONOMER

Subsystem: Linoleic acid metabolism